Cardiolipin Biosynthesis CL(18:2(9Z,11Z)/16:0/16:1(9Z)/16:1(9Z)) (SMP0216417, PW218110)

Organism: Homo sapiens
Category: Metabolic

Reactions among these elements:
1. Dihydroxyacetone phosphate + NADH => Glycerol 3-phosphate + NAD; enzyme: Glycerol-3-phosphate dehydrogenase [NAD(+)], cytoplasmic (GPD1)

Proteins:
Glycerol-3-phosphate dehydrogenase [NAD(+)], cytoplasmic (GPD1, P21695); 1-Acyl-sn-glycerol-3-phosphate acyltransferase epsilon (AGPAT5, Q9NUQ2); Phosphatidate cytidylyltransferase 2 (CDS2, O95674); CDP-diacylglycerol--glycerol-3-phosphate 3-phosphatidyltransferase, mitochondrial (PGS1, Q32NB8); Phosphatidylglycerophosphatase and protein-tyrosine phosphatase 1 (PTPMT1, Q8WUK0); Cardiolipin synthase (CRLS1, Q9UJA2); Glycerol-3-phosphate acyltransferase

Genes in the diagram:
GPAM

Metabolites:
(9Z,11Z)-Octadecadienoyl-CoA; CDP-DG(16:1(9Z)/16:1(9Z)); Coenzyme A; Cytidine monophosphate; Cytidine triphosphate; Dihydroxyacetone phosphate; Glycerol 3-phosphate; Hydrogen Ion; NAD; NADH; PG(16:0/16:0); Phosphate; Pyrophosphate; Water

Summary:
Cardiolipin (CL) is an important component of the inner mitochondrial membrane where it constitutes about 20% of the total lipid composition. It is essential for the optimal function of numerous enzymes that are involved in mitochondrial energy metabolism (Wikipedia). Cardiolipin biosynthesis occurs mainly in the mitochondria, but there also exists an alternative synthesis route for CDP-diacylglycerol that takes place in the endoplasmic reticulum. This second route may supplement this pathway. All membrane-localized enzymes are coloured dark green in the image. First, dihydroxyacetone phosphate (or glycerone phosphate) from glycolysis is used by the cytosolic enzyme glycerol-3-phosphate dehydrogenase [NAD(+)] to synthesize sn-glycerol 3-phosphate. Second, the mitochondrial outer membrane enzyme glycerol-3-phosphate acyltransferase esterifies an acyl-group to the sn-1 position of sn-glycerol 3-phosphate to form 1-acyl-sn-glycerol 3-phosphate (lysophosphatidic acid or LPA). Third, the enzyme 1-acyl-sn-glycerol-3-phosphate acyltransferase converts LPA into phosphatidic acid (PA or 1,2-diacyl-sn-glycerol 3-phosphate) by esterifying an acyl-group to the sn-2 position of the glycerol backbone. PA is then transferred to the inner mitochondrial membrane to continue cardiolipin synthesis. Fourth, magnesium-dependent phosphatidate cytidylyltransferase catalyzes the conversion of PA into CDP-diacylglycerol. Fifth, CDP-diacylglycerol--glycerol-3-phosphate 3-phosphatidyltransferase synthesizes phosphatidylglycerophosphate (PGP). Sixth, phosphatidylglycerophosphatase and protein-tyrosine phosphatase dephosphorylates PGP to form phosphatidylglycerol (PG). Last, cardiolipin synthase catalyzes the synthesis of cardiolipin by transferring a phosphatidyl group from a second CDP-diacylglycerol to PG. It requires a divalent metal cation cofactor.

References:
PMID 16678169, PMID 21173190, PMID 22409430, PMID 16460752, PMID 24549054, PMID 7772607, PMID 14702039, PMID 17974005